A KEGG organism pathway
Organism: Helicobacter pylori 51 (Prokaryotes > Bacteria > Campylobacterota > Helicobacter)
The steps and any description are KEGG's general ones. This genome's genes are matched to them by orthology.

## Interactions and regulation (reference wiring, genes placed by orthology)
  Key: -> activation, -| inhibition, => induced expression, =| repressed expression, --- binding, -+- dissociation, ..> indirect effect, -/- lost interaction, ... state change.
  luxS is linked to R-THMF (relation type not given)

## Genes
  luxS (KHP_0108): autoinducer-2 production protein [K07173; EC 4.4.1.21]
  trpE (KHP_1178): anthranilate synthase component I [K01657; EC 4.1.3.27]
  trpG (KHP_1177): anthranilate synthase component II [K01658; EC 4.1.3.27]
  aroF (KHP_0133): tyrosine-regulated 3-deoxy-D-arabino-heptulosonate 7-phosphate synthase [K01626; EC 2.5.1.54]
  ribA (KHP_0526): GTP-cyclohydrolase II [K01497; EC 3.5.4.25]
  ribD (KHP_1357): riboflavin-specific deaminase [K11752; EC 3.5.4.26, 1.1.1.193]
  KHP_1301: inner membrane protein [K03217]
  secE (KHP_1099): preprotein translocase subunit [K03073]
  secG (KHP_1151): protein translocation protein [K03075]
  secY (KHP_1193): preprotein translocase subunit [K03076]
  KHP_1411: hypothetical protein [K03210]
  secA (KHP_0541): preprotein translocase subunit [K03070; EC 7.4.2.8]
  ftsY (KHP_0563): signal recognition particule receptor [K03110]
  ffh (KHP_1048): signal recognition particle protein [K03106; EC 3.6.5.4]

Name of this pathway: Quorum sensing - Helicobacter pylori 51
KEGG pathway hpd02024
Class: Cellular Processes > Cellular community - prokaryotes
